Alanine and Aspartate Metabolism in Barnesiella viscericola DSM 18177 C46 DSM 18177
Subsystem of EMBL GEMs Barnesiella viscericola DSM 18177 C46 DSM 18177, a genome-scale metabolic model of Barnesiella viscericola DSM 18177 C46 DSM 18177. It holds 7 reactions and 9 genes.
The model file names no subsystems; reactions are grouped by the subsystem or pathway that their identifiers have in BiGG, VMH, KEGG or MetaCyc, so a group may be only a fragment of its pathway.

reaction | equation | compartment | EC | gene rule | PMID
Alanine racemase | L-Alanine <-> D-Alanine | cytosol | 5.1.1.1 | BARVI_RS05125 [WP_025278204_1] | -
L-alanine transaminase | 2-Oxoglutarate + L-Alanine <-> L-Glutamate + Pyruvate | cytosol | 2.6.1.2 | BARVI_RS01230 [WP_025277472_1] | -
Aspartate transaminase | 2-Oxoglutarate + L-Aspartate <-> L-Glutamate + Oxaloacetate | cytosol | 2.6.1.1 | BARVI_RS00785 [WP_025277387_1] or BARVI_RS01230 [WP_025277472_1] or BARVI_RS05720 [WP_025278319_1] or BARVI_RS12515 [WP_025279524_1] | -
L-asparaginase | L-Asparagine + H2O -> L-Aspartate + Ammonium | periplasm | 3.5.1.38 | BARVI_RS05860 [WP_025278345_1] | -
L-asparaginase | L-Asparagine + H2O -> L-Aspartate + Ammonium | cytosol | 3.5.1.38 | BARVI_RS05860 [WP_025278345_1] | -
Asparagine synthase (glutamine-hydrolysing) | L-Aspartate + ATP + L-Glutamine + H2O -> AMP + L-Asparagine + L-Glutamate + H+ + Diphosphate | cytosol | 6.3.5.4 | asnB [WP_025277295_1] or BARVI_RS08000 [WP_025278733_1] | -
Asparagine synthetase | L-Aspartate + ATP + Ammonium -> AMP + L-Asparagine + H+ + Diphosphate | cytosol | 6.3.1.1 | asnA [WP_025279271_1] | -

Genes: BARVI_RS05125, BARVI_RS01230, BARVI_RS05860, asnB, BARVI_RS08000, asnA, BARVI_RS00785, BARVI_RS05720, BARVI_RS12515